One subsystem of bin32.mdl (vicru93/Community-scale-metabolic-modelling-in-AD), a genome-scale metabolic model of an organism or community that the file does not name: 4 reactions and 7 genes.
The model file names no subsystems; reactions are grouped by the subsystem or pathway that their identifiers have in BiGG, VMH, KEGG or MetaCyc, so a group may be only a fragment of its pathway.

1. (3R)-3-Hydroxybutanoyl-CoA hydro-lyase, EC 4.2.1.55
   (R)-3-Hydroxybutanoyl-CoA ⇌ H2O + Crotonyl-CoA  (cytosol)
   Genes: bin32.fa_assembly.RAST.CDS.1825_mRNA and bin32.fa_assembly.RAST.CDS.1825

2. (R,R)-tartrate hydro-lyase (oxaloacetate-forming), EC 4.2.1.32
   Tartrate → H2O + Oxaloacetate  (cytosol)
   Genes: bin32.fa_assembly.RAST.CDS.951 and bin32.fa_assembly.RAST.CDS.952

3. 4-hydroxy-2-oxoglutarate glyoxylate-lyase (pyruvate-forming), EC 4.1.3.42, 4.1.3.16
   4-Hydroxy-2-oxoglutarate ⇌ Pyruvate + Glyoxalate  (cytosol)
   Genes: bin32.fa_assembly.RAST.CDS.172

4. 2-Phosphoglycolate phosphohydrolase, EC 3.1.3.18
   H2O + 2-Phosphoglycolate → Phosphate + Glycolate  (cytosol)
   Genes: bin32.fa_assembly.RAST.CDS.523 and bin32.fa_assembly.RAST.CDS.523_mRNA

Subsystem: Glyoxylate and dicarboxylate metabolism